# Cardiolipin Biosynthesis CL(20:2(11Z,14Z)/16:1(9Z)/20:5(5Z,8Z,11Z,14Z,17Z)/14:0) (SMP0688486)

Organism: Rattus norvegicus
Category: Metabolite Pathway / Metabolic
Propagated by homology from SMP0236149

## Description
Cardiolipin (CL) is an important component of the inner mitochondrial membrane where it constitutes about 20% of the total lipid composition. It is essential for the optimal function of numerous enzymes that are involved in mitochondrial energy metabolism (Wikipedia). Cardiolipin biosynthesis occurs mainly in the mitochondria, but there also exists an alternative synthesis route for CDP-diacylglycerol that takes place in the endoplasmic reticulum. This second route may supplement this pathway. All membrane-localized enzymes are coloured dark green in the image. First, dihydroxyacetone phosphate (or glycerone phosphate) from glycolysis is used by the cytosolic enzyme glycerol-3-phosphate dehydrogenase [NAD(+)] to synthesize sn-glycerol 3-phosphate. Second, the mitochondrial outer membrane enzyme glycerol-3-phosphate acyltransferase esterifies an acyl-group to the sn-1 position of sn-glycerol 3-phosphate to form 1-acyl-sn-glycerol 3-phosphate (lysophosphatidic acid or LPA). Third, the enzyme 1-acyl-sn-glycerol-3-phosphate acyltransferase converts LPA into phosphatidic acid (PA or 1,2-diacyl-sn-glycerol 3-phosphate) by esterifying an acyl-group to the sn-2 position of the glycerol backbone. PA is then transferred to the inner mitochondrial membrane to continue cardiolipin synthesis. Fourth, magnesium-dependent phosphatidate cytidylyltransferase catalyzes the conversion of PA into CDP-diacylglycerol. Fifth, CDP-diacylglycerol--glycerol-3-phosphate 3-phosphatidyltransferase synthesizes phosphatidylglycerophosphate (PGP). Sixth, phosphatidylglycerophosphatase and protein-tyrosine phosphatase dephosphorylates PGP to form phosphatidylglycerol (PG). Last, cardiolipin synthase catalyzes the synthesis of cardiolipin by transferring a phosphatidyl group from a second CDP-diacylglycerol to PG. It requires a divalent metal cation cofactor.

## References
PMID 15057822, PMID 22673903, PMID 15489334, PMID 15632090